Model Exported from COBRA Toolbox (emilpaulitz/PCM): MetaCyc:L-tryptophan biosynthesis
Organism: an organism or community that the file does not name
6 reactions and 13 genes.

reaction | equation | compartment | EC | gene rule | PMID
R00986: Chorismate pyruvate-lyase (amino-accepting) | Glutamine + Chorismate -> Pyruvate + Glutamate + H+, proton + Anthranilate | chloroplast | 4.1.3.27 | (At1g24807 and At2g29690 and At3g55870 and At5g57890) or (At1g24909 and At2g29690 and At3g55870 and At5g57890) or (At1g25220 and At2g29690 and At3g55870 and At5g57890) or (At1g24807 and At2g29690 and At5g05730 and At5g57890) or (At1g24909 and At2g29690 and At5g05730 and At5g57890) or (At1g25220 and At2g29690 and At5g05730 and At5g57890) | -
R02340: (1S,2R)-1-C-(indol-3-yl)glycerol 3-phosphate D-glyceraldehyde-3-phosphate-lyase | Indoleglycerol phosphate <-> 2 H+, proton + Glyceraldehyde 3-phosphate + Indole | chloroplast | 4.2.1.20, 4.1.2.8 | (At3g54640 and (lcl_NC_053044.1_prot_XP_003599947.1_1639 or lcl_NC_053044.1_prot_XP_003600046.1_1691)) or (At3g54640 and (lcl_NC_053044.1_prot_XP_003599947.1_1639 or lcl_NC_053044.1_prot_XP_003600046.1_1691)) | -
R03509: N-(5-Phospho-beta-D-ribosyl)anthranilate ketol-isomerase | 3 H+, proton + N-(5-Phospho-D-ribosyl)anthranilate -> 1-(2-Carboxyphenylamino)-1-deoxy-D-ribulose 5-phosphate | chloroplast | 5.3.1.24 | LOC112420131 | -
R03508: 1-(2-Carboxyphenylamino)-1-deoxy-D-ribulose-5-phosphate carboxy-lyase(cyclizing) | 1-(2-Carboxyphenylamino)-1-deoxy-D-ribulose 5-phosphate -> H2O, water + CO2, carbon dioxide + Indoleglycerol phosphate | chloroplast | 4.1.1.48 | LOC11429687 | -
R00674: L-serine hydro-lyase (adding indole; L-tryptophan-forming) | Serine + Indole -> H2O, water + L-Tryptophan | chloroplast | 4.2.1.20 | (At3g54640 and (lcl_NC_053044.1_prot_XP_003599947.1_1639 or lcl_NC_053044.1_prot_XP_003600046.1_1691)) or (At3g54640 and (lcl_NC_053044.1_prot_XP_003599947.1_1639 or lcl_NC_053044.1_prot_XP_003600046.1_1691)) | -
R01073: N-(5-Phospho-D-ribosyl)anthranilate:pyrophosphate phosphoribosyl-transferase | Diphosphate, Pyrophosphate + N-(5-Phospho-D-ribosyl)anthranilate <-> Anthranilate + 5-Phosphoribosyl 1-pyrophosphate | chloroplast | 2.4.2.18 | LOC11430186 | -